Thiamine Pyrophosphate Biosynthesis (SMP0470436)

Organism: Bacteroides finegoldii DSM 17565
Category: Metabolite Pathway / Metabolic
Propagated by homology from SMP0002042

Description:
The biosynthesis of thiamin begins with a PRPP being degraded by reacting with a water molecule and an L-glutamine through a amidophosphoribosyl transferase resulting in the release of an L-glutamate, a diphosphate and a 5-phospho-beta-d-ribosylamine(PRA). The latter compound, PRA, is further degrade through a phosphoribosylamine glycine ligase by reacting with a glycine and an ATP. This reaction results in the release of a hydrogen ion, an ADP, a phosphate and a N1-(5-phospho-beta-d-ribosyl)glycinamide(GAR). GAR can be metabolized by two different phosphoribosylglycinamide formyltransferase. GAR reacts with a N10-formyl tetrahydrofolate, in this case 10-formyl-tetrahydrofolate mono-L-glutamate, through a phosphoribosylglycinamide formyltransferase 1 resulting in the release of a hydroge ion, a tetrahydrofolate and a N2-formyl-N1-(5-phospho-Beta-D-ribosyl)glycinamide(FGAR). On the other hand, GAR can react with a formate and an ATP molecule through a phosphoribosylglycinamide formyltransferase 2 resulting in a release of a ADP, a phosphate, a hydrogen ion and a FGAR. The FGAR compound gets degraded by interacting with a water molecule, an L-glutamine and an ATP molecule thorugh a phosphoribosylformylglycinamide synthase resulting in the release of a L-glutamate, a phosphate, an ADP molecule, a hydrogen ion and a 2-(formamido)-N1-(5-phopho-Beta-D-ribosyl)acetamidine (FGAM). This compound is further degraded by reacting with an ATP molecule through a phosphoribosylformylglycinamide cyclo-ligase resulting in the release of a phosphate, an ADP, a hydrogen ion and a 5-amino-1-(5-phospho-beta-d-ribosyl)imidazole (AIR). The AIR molecule is degraded by reacting with a S-adenosyl-L-methionine through a HMP-P synthase resulting in the release of 3 hydrogen ions, a carbon monoxide, a formate molecule, L-methionine, 5'-deoxyadenosine and 4- amino-2-methyl-5-phophomethylpyrimidine (HMP-P). This resulting compound is phosphorylated thorugh a ATP driven phosphohydroxymethylpyrimidine kinase resulting in the release of an ADP and 4-amino-2-methyl-5-diphosphomethylpyrimidine (HMP-PP). The resulting compound interacts with a thiazole tautomer and 2 hydrogen ion through a Thiamine phosphate synthase resulting in the release of a pyrophosphate, a carbon dioxide molecule and Thiamin phosphate. This compound is phosphorylated through an ATP driven thiamin monophosphate kinase resulting in a release of an ADP and a thiamin diphosphate.